VYCS01-draft (chinnyy/Gapseq_sponge_MAGs): phenylacetate degradation I (aerobic)
Organism: an organism or community that the file does not name
41 reactions and 3 genes.

1. (S)-3-Hydroxybutanoyl-CoA:NAD+ oxidoreductase, EC 1.1.1.35
   NAD + (S)-3-Hydroxybutyryl-CoA <=> H+ + NADH + Acetoacetyl-CoA  (cytosol)
   Genes: contig_1_990876_989896

2. 3-Hydroxypropionyl-CoA hydro-lyase, EC 4.2.1.17
   3-Hydroxypropanoyl-CoA <=> H2O + Acrylyl-CoA  (cytosol)
   Genes: contig_1_990876_989896 and contig_1_1255121_1254363

3. 3-Hydroxyisopentyl-CoA hydro-lyase, EC 4.2.1.17
   3-Hydroxyisovaleryl-CoA <=> H+ + H2O + Dimethylacryloyl-CoA  (cytosol)
   Genes: contig_1_990876_989896 and contig_1_1255121_1254363

4. (S)-3-Hydroxydodecanoyl-CoA hydro-lyase, EC 4.2.1.17
   (S)-3-Hydroxydodecanoyl-CoA <=> H2O + (2E)-Dodecenoyl-CoA  (cytosol)
   Genes: contig_1_990876_989896 and contig_1_1255121_1254363

5. (2S,3S)-3-Hydroxy-2-methylbutanoyl-CoA hydro-liase, EC 4.2.1.17
   2-methyl-3-hydroxy-butyryl-CoA <=> H2O + Tiglyl-CoA  (cytosol)
   Genes: contig_1_990876_989896 and contig_1_1255121_1254363

6. Enoyl-CoA-hydratase-1, EC 4.2.1.17
   H+ + H2O + Tiglyl-CoA <=> 3-Hydroxy-2-methyl-butyryl-CoA  (cytosol)
   Genes: contig_1_990876_989896 and contig_1_1255121_1254363

7. (S)-3-Hydroxyisobutyryl-CoA hydro-lyase, EC 4.2.1.17
   H2O + Methacrylyl-CoA <=> (S)-3-Hydroxyisobutyryl-CoA  (cytosol)
   Genes: contig_1_990876_989896 and contig_1_1255121_1254363

8. (S)-3-Hydroxyhexadecanoyl-CoA:NAD+ oxidoreductase, EC 1.1.1.35
   NAD + (S)-3-Hydroxyhexadecanoyl-CoA <=> H+ + NADH + 3-Oxopalmitoyl-CoA  (cytosol)
   Genes: contig_1_990876_989896

9. (S)-3-Hydroxyhexadecanoyl-CoA hydro-lyase, EC 4.2.1.17
   (S)-3-Hydroxyhexadecanoyl-CoA <=> H2O + (2E)-Hexadecenoyl-CoA  (cytosol)
   Genes: contig_1_990876_989896 and contig_1_1255121_1254363

10. (S)-3-Hydroxydodecanoyl-CoA:NAD+ oxidoreductase, EC 1.1.1.35
   NAD + (S)-3-Hydroxydodecanoyl-CoA <=> H+ + NADH + 3-Oxododecanoyl-CoA  (cytosol)
   Genes: contig_1_990876_989896

11. (S)-Hydroxydecanoyl-CoA:NAD+ oxidoreductase, EC 1.1.1.35
   NAD + (S)-Hydroxydecanoyl-CoA <=> H+ + NADH + 3-Oxodecanoyl-CoA  (cytosol)
   Genes: contig_1_990876_989896

12. (S)-Hydroxydecanoyl-CoA hydro-lyase, EC 4.2.1.17
   (S)-Hydroxydecanoyl-CoA <=> H2O + (2E)-Decenoyl-CoA  (cytosol)
   Genes: contig_1_990876_989896 and contig_1_1255121_1254363

13. (S)-Hydroxyoctanoyl-CoA:NAD+ oxidoreductase, EC 1.1.1.35
   NAD + (S)-Hydroxyoctanoyl-CoA <=> H+ + NADH + 3-Oxooctanoyl-CoA  (cytosol)
   Genes: contig_1_990876_989896

14. (S)-Hydroxyoctanoyl-CoA hydro-lyase, EC 4.2.1.17
   (S)-Hydroxyoctanoyl-CoA <=> H2O + (2E)-Octenoyl-CoA  (cytosol)
   Genes: contig_1_990876_989896 and contig_1_1255121_1254363

15. (S)-Hydroxyhexanoyl-CoA:NAD+ oxidoreductase, EC 1.1.1.35
   NAD + (S)-Hydroxyhexanoyl-CoA <=> H+ + NADH + 3-Oxohexanoyl-CoA  (cytosol)
   Genes: contig_1_990876_989896

16. (S)-Hydroxyhexanoyl-CoA hydro-lyase, EC 4.2.1.17
   (S)-Hydroxyhexanoyl-CoA <=> H2O + (2E)-Hexenoyl-CoA  (cytosol)
   Genes: contig_1_990876_989896 and contig_1_1255121_1254363

17. 3alpha,7alpha,24-trihydroxy-5beta-cholestanoyl-CoA:NAD+ oxidoreductase, EC 1.1.1.35
   NAD + 3alpha,7alpha,24-Trihydroxy-5beta-cholestanoyl-CoA <=> H+ + NADH + 3alpha,7alpha-Dihydroxy-5beta-24-oxocholestanoyl-CoA  (cytosol)
   Genes: contig_1_990876_989896

18. 3alpha,7alpha,12alpha,24-tetrahydroxy-5beta-cholestanoyl-CoA:NAD+ oxidoreductase, EC 1.1.1.35
   NAD + 3alpha,7alpha,12alpha,24-Tetrahydroxy-5beta-cholestanoyl-CoA <=> H+ + NADH + 3alpha,7alpha,12alpha-Trihydroxy-5beta-24-oxocholestanoyl-CoA  (cytosol)
   Genes: contig_1_990876_989896

19. 3alpha,7alpha,12alpha,24-tetrahydroxy-5beta-cholestanoyl-CoA:NAD+ oxidoreductase, EC 1.1.1.35
   NAD + (24R,25R)-3alpha,7alpha,12alpha,24-Tetrahydroxy-5beta-cholestan-26- oyl-CoA <=> H+ + NADH + 3alpha,7alpha,12alpha-Trihydroxy-5beta-24-oxocholestanoyl-CoA  (cytosol)
   Genes: contig_1_990876_989896

20. (3S)-3-Hydroxyacyl-CoA:NAD+ oxidoreductase, EC 1.1.1.35
   NAD + (Hydroxymethylphenyl)succinyl-CoA <=> H+ + NADH + Benzoylsuccinyl-CoA  (cytosol)
   Genes: contig_1_990876_989896

21. cis-2-Methyl-5-isopropylhexa-2,5-dienoyl-CoA hydro-lyase, EC 4.2.1.17
   H2O + cis-2-Methyl-5-isopropylhexa-2,5-dienoyl-CoA <=> 3-Hydroxy-2,6-dimethyl-5-methylene-heptanoyl-CoA  (cytosol)
   Genes: contig_1_990876_989896 and contig_1_1255121_1254363

22. trans-2-Methyl-5-isopropylhexa-2,5-dienoyl-CoA hydro-lyase, EC 4.2.1.17
   H2O + trans-2-Methyl-5-isopropylhexa-2,5-dienoyl-CoA <=> 3-Hydroxy-2,6-dimethyl-5-methylene-heptanoyl-CoA  (cytosol)
   Genes: contig_1_990876_989896 and contig_1_1255121_1254363

23. (S)-3-hydroxyacyl-CoA:NAD+ oxidoreductase, EC 1.1.1.35
   H+ + NADH + 3-Oxoadipyl-CoA => NAD + (3S)-3-Hydroxyadipyl-CoA  (cytosol)
   Genes: contig_1_990876_989896

24. (3S)-3-hydroxyacyl-CoA hydro-lyase, EC 4.2.1.17
   H2O + 5-Carboxy-2-pentenoyl-CoA <=> H+ + (3S)-3-Hydroxyadipyl-CoA  (cytosol)
   Genes: contig_1_990876_989896 and contig_1_1255121_1254363

25. (3S)-3-Hydroxyacyl-CoA:NAD+ oxidoreductase, EC 1.1.1.35
   NAD + (S)-3-Hydroxyacyl-CoA <=> H+ + NADH + 3-Oxoacyl-CoA  (cytosol)
   Genes: contig_1_990876_989896

26. (3S)-3-Hydroxyacyl-CoA hydro-lyase, EC 4.2.1.17
   (S)-3-Hydroxyacyl-CoA <=> H2O + trans-2-Enoyl-CoA  (cytosol)
   Genes: contig_1_990876_989896 and contig_1_1255121_1254363

27. (3R)-3-Hydroxyacyl-CoA hydro-lyase, EC 4.2.1.17
   (R)-3-Hydroxyacyl-CoA <=> H2O + cis-2,3-Dehydroacyl-CoA  (cytosol)
   Genes: contig_1_990876_989896 and contig_1_1255121_1254363

28. (S)-3-Hydroxytetradecanoyl-CoA:NAD+ oxidoreductase, EC 1.1.1.35
   H+ + NADH + 3-Oxotetradecanoyl-CoA => NAD + (S)-3-Hydroxytetradecanoyl-CoA  (cytosol)
   Genes: contig_1_990876_989896

29. (S)-3-Hydroxytetradecanoyl-CoA hydro-lyase, EC 4.2.1.17
   (S)-3-Hydroxytetradecanoyl-CoA <=> H2O + (2E)-Tetradecenoyl-CoA  (cytosol)
   Genes: contig_1_990876_989896 and contig_1_1255121_1254363

30. rxn07679, EC 4.2.1.17
   3-Hydroxy-OPC8-CoA <=> H2O + trans-2-Enoyl-OPC8-CoA  (cytosol)
   Genes: contig_1_990876_989896 and contig_1_1255121_1254363

31. rxn07680, EC 1.1.1.35
   NAD + 3-Hydroxy-OPC8-CoA <=> H+ + NADH + 3-Oxo-OPC8-CoA  (cytosol)
   Genes: contig_1_990876_989896

32. rxn07683, EC 4.2.1.17
   3-Hydroxy-OPC6-CoA <=> H2O + trans-2-Enoyl-OPC6-CoA  (cytosol)
   Genes: contig_1_990876_989896 and contig_1_1255121_1254363

33. rxn07684, EC 1.1.1.35
   NAD + 3-Hydroxy-OPC6-CoA <=> H+ + NADH + 3-Oxo-OPC6-CoA  (cytosol)
   Genes: contig_1_990876_989896

34. rxn07687, EC 4.2.1.17
   3-Hydroxy-OPC4-CoA <=> H2O + trans-2-Enoyl-OPC4-CoA  (cytosol)
   Genes: contig_1_990876_989896 and contig_1_1255121_1254363

35. rxn07688, EC 1.1.1.35
   NAD + 3-Hydroxy-OPC4-CoA <=> H+ + NADH + 3-Oxo-OPC4-CoA  (cytosol)
   Genes: contig_1_990876_989896

36. 3-hydroxy-5-methylhex-4-enoyl-CoA hydro-lyase, EC 4.2.1.17
   H2O + (2E)-5-Methylhexa-2,4-dienoyl-CoA <=> 3-Hydroxy-5-methylhex-4-enoyl-CoA  (cytosol)
   Genes: contig_1_990876_989896 and contig_1_1255121_1254363

37. 3-hydroxy-5-methylhex-4-enoyl-CoA:NAD+ oxidoreductase, EC 1.1.1.35
   NAD + 3-Hydroxy-5-methylhex-4-enoyl-CoA <=> H+ + NADH + 5-Methyl-3-oxo-4-hexenoyl-CoA  (cytosol)
   Genes: contig_1_990876_989896

38. 3-hydroxyacyl-CoA dehydratase (3-hydroxyoctadecanoyl-CoA), EC 4.2.1.17
   (S)-3-Hydroxyoctadecanoyl-CoA <=> H2O + (2E)-Octadecenoyl-CoA  (cytosol)
   Genes: contig_1_990876_989896 and contig_1_1255121_1254363

39. 3-hydroxyacyl-CoA dehydrogenase (3-oxooctadecanoyl-CoA), EC 1.1.1.35
   NAD + (S)-3-Hydroxyoctadecanoyl-CoA => H+ + NADH + 3-Oxostearoyl-CoA  (cytosol)
   Genes: contig_1_990876_989896

40. Enoyl-CoA hydratase, EC 4.2.1.17
   H+ + H2O + Methacrylyl-CoA <=> 3-Hydroxyisobutyryl-CoA  (cytosol)
   Genes: contig_1_990876_989896 and contig_1_1255121_1254363

41. 3-Hydroxy-2-methylpropanoate:NAD+ oxidoreductase, EC 1.1.1.35
   NAD + (2R)-3-hydroxy-2-methylpropanoate <=> H+ + NADH + (2S)-2-methyl-3-oxopropanoate  (cytosol)
   Genes: contig_1_990876_989896 or contig_1_943239_942952